Pathway: Biosynthesis of secondary metabolites - Candidatus Mycobacterium methanotrophicum (part 2 of 2)
KEGG pathway mmeh01110
Organism: Candidatus Mycobacterium methanotrophicum (Prokaryotes > Bacteria > Actinomycetota > Mycobacterium)
Derived from the reference map by orthology, which does not show that the pathway is active here.
Only part of this genome's gene assignments is listed here.

Further reactions
* Ultra-long-chain mono-unsaturated acyl-[acyl-carrier protein] + Malonyl-[acyl-carrier protein] <=> Ultra-long-chain mono-unsaturated 3-oxo-fatty acyl-[acyl-carrier protein]. Ultra-long-chain mono-unsaturated acyl-[acyl-carrier protein] + Malonyl-[acyl-carrier protein] <=> Ultra-long-chain mono-unsaturated 3-oxo-fatty acyl-[acyl-carrier protein] + CO2 + Acyl-carrier protein (R13266, EC 2.3.1.293). Catalysed by meromycolic acid 3-oxoacyl-[acyl-carrier protein] synthase I: kasA.
* Ultra-long-chain mono-unsaturated 3-oxo-fatty acyl-[acyl-carrier protein] <=> Ultra-long-chain mono-unsaturated (3R)-3-hydroxyacyl-[acyl-carrier protein]. Ultra-long-chain mono-unsaturated (3R)-3-hydroxyacyl-[acyl-carrier protein] + NADP+ <=> Ultra-long-chain mono-unsaturated 3-oxo-fatty acyl-[acyl-carrier protein] + NADPH + H+ (R13267, EC 1.1.1.-). Catalysed by meromycolic acid 3-oxoacyl-[acyl-carrier protein] reductase: fabG1 (M5I08_12740).
* Ultra-long-chain mono-unsaturated (3R)-3-hydroxyacyl-[acyl-carrier protein] <=> Ultra-long-chain mono-unsaturated trans-2-enoyl-[acyl-carrier protein]. Ultra-long-chain mono-unsaturated (3R)-3-hydroxyacyl-[acyl-carrier protein] <=> Ultra-long-chain mono-unsaturated trans-2-enoyl-[acyl-carrier protein] + H2O (R13268, EC 4.2.1.-). Catalysed by meromycolic acid (3R)-3-hydroxyacyl-[acyl-carrier protein] dehydratase HadA: hadA (M5I08_03270); meromycolic acid (3R)-3-hydroxyacyl-[acyl-carrier protein] dehydratase HadB: hadB (M5I08_03275).
* Ultra-long-chain mono-unsaturated trans-2-enoyl-[acyl-carrier protein] <=> Ultra-long-chain mono-unsaturated acyl-[acyl-carrier protein]. Ultra-long-chain mono-unsaturated acyl-[acyl-carrier protein] + NAD+ <=> Ultra-long-chain mono-unsaturated trans-2-enoyl-[acyl-carrier protein] + NADH + H+ (R13269, EC 1.3.1.118). Catalysed by meromycolic acid enoyl-[acyl-carrier protein] reductase: inhA (M5I08_12745).
* Ultra-long-chain di-unsaturated 3-oxo-fatty acyl-[acyl-carrier protein] <=> Ultra-long-chain di-unsaturated (3R)-3-hydroxyacyl-[acyl-carrier protein]. Ultra-long-chain di-unsaturated (3R)-3-hydroxyacyl-[acyl-carrier protein] + NADP+ <=> Ultra-long-chain di-unsaturated 3-oxo-fatty acyl-[acyl-carrier protein] + NADPH + H+ (R13271, EC 1.1.1.-). Catalysed by meromycolic acid 3-oxoacyl-[acyl-carrier protein] reductase: fabG1.
* Ultra-long-chain di-unsaturated (3R)-3-hydroxyacyl-[acyl-carrier protein] <=> Ultra-long-chain di-unsaturated trans-2-enoyl-[acyl-carrier protein]. Ultra-long-chain di-unsaturated (3R)-3-hydroxyacyl-[acyl-carrier protein] <=> Ultra-long-chain di-unsaturated trans-2-enoyl-[acyl-carrier protein] + H2O (R13272, EC 4.2.1.-). Catalysed by meromycolic acid (3R)-3-hydroxyacyl-[acyl-carrier protein] dehydratase HadB: hadB; meromycolic acid (3R)-3-hydroxyacyl-[acyl-carrier protein] dehydratase HadC: hadC (M5I08_03280).
* Ultra-long-chain di-unsaturated trans-2-enoyl-[acyl-carrier protein] <=> Ultra-long-chain di-unsaturated acyl-[acyl-carrier protein]. Ultra-long-chain di-unsaturated acyl-[acyl-carrier protein] + NAD+ <=> Ultra-long-chain di-unsaturated trans-2-enoyl-[acyl-carrier protein] + NADH + H+ (R13273, EC 1.3.1.118). Catalysed by meromycolic acid enoyl-[acyl-carrier protein] reductase: inhA.
* Acetyl-CoA <=> Malonyl-CoA. ATP + Acetyl-CoA + HCO3- <=> ADP + Orthophosphate + Malonyl-CoA (R00742, EC 6.4.1.2). Catalysed by acetyl-CoA carboxylase biotin carboxyl carrier protein: M5I08_09255; acetyl-CoA/propionyl-CoA carboxylase carboxyl transferase subunit: M5I08_12035.
* Acetate <=> Acetyl-CoA. ATP + Acetate + CoA <=> AMP + Diphosphate + Acetyl-CoA (R00235, EC 6.2.1.1). Catalysed by acetyl-CoA synthetase: acs (M5I08_01375).
* Acetaldehyde <=> Acetate. Acetaldehyde + NADP+ + H2O <=> Acetate + NADPH + H+ (R00711, EC 1.2.1.-). Catalysed by aldehyde dehydrogenase: M5I08_06290.
* Pyruvate <=> Phosphoenolpyruvate. ATP + Pyruvate + H2O <=> AMP + Phosphoenolpyruvate + Orthophosphate (R00199, EC 2.7.9.2). Catalysed by pyruvate, water dikinase: ppsA (M5I08_10385), ppsA (M5I08_19810).
* Pyruvate <=> Acetyl-CoA. Pyruvate + CoA + NAD+ <=> Acetyl-CoA + CO2 + NADH + H+ (R00209, EC 1.2.1.104). Catalysed by pyruvate dehydrogenase E1 component: aceE (M5I08_12065); pyruvate dehydrogenase E2 component (dihydrolipoyllysine-residue acetyltransferase): sucB (M5I08_14055).
* Pyruvate <=> Acetyl-CoA. 2 Reduced ferredoxin + Acetyl-CoA + CO2 + 2 H+ <=> 2 Oxidized ferredoxin + Pyruvate + CoA (R01196, EC 1.2.7.1, 1.2.7.11). Catalysed by 2-oxoglutarate/2-oxoacid ferredoxin oxidoreductase subunit alpha: M5I08_11125; 2-oxoglutarate/2-oxoacid ferredoxin oxidoreductase subunit beta: M5I08_11130; pyruvate-ferredoxin/flavodoxin oxidoreductase: nifJ (M5I08_10370).
* Sinapyl alcohol <=> Syringyl lignin (R03919, EC 1.11.1.21). Catalysed by catalase-peroxidase: katG (M5I08_16050).
* L-Tyrosine <=> 3-(4-Hydroxyphenyl)pyruvate. L-Tyrosine + 2-Oxoglutarate <=> 3-(4-Hydroxyphenyl)pyruvate + L-Glutamate (R00734, EC 2.6.1.9). Catalysed by histidinol-phosphate aminotransferase: M5I08_00705, M5I08_09585, cobC.
* Coniferyl alcohol <=> Guaiacyl lignin (R02596, EC 1.11.1.21). Catalysed by catalase-peroxidase: katG.
* 4-Coumaryl alcohol <=> p-Hydroxyphenyl lignin (R04007, EC 1.11.1.21). Catalysed by catalase-peroxidase: katG.
* Isopentenyl diphosphate + Geranyl diphosphate <=> 2-cis,6-trans-Farnesyl diphosphate. Geranyl diphosphate + Isopentenyl diphosphate <=> 2-cis,6-trans-Farnesyl diphosphate + Diphosphate (R08528, EC 2.5.1.68). Catalysed by short-chain Z-isoprenyl diphosphate synthase: M5I08_20625.
* Dimethylallyl diphosphate <=> tRNA containing 6-isopentenyladenosine. Dimethylallyl diphosphate + tRNA adenine <=> Diphosphate + tRNA containing 6-isopentenyladenosine (R01122, EC 2.5.1.75). Catalysed by tRNA dimethylallyltransferase: miaA (M5I08_18475).
* L-Valine <=> 3-Methyl-2-oxobutanoic acid. L-Valine + Pyruvate <=> 3-Methyl-2-oxobutanoic acid + L-Alanine (R01215, EC 2.6.1.66). Catalysed by alanine-synthesizing transaminase: M5I08_22745.
* 2-Oxoglutarate <=> Succinyl-CoA. 2 Reduced ferredoxin + Succinyl-CoA + CO2 + 2 H+ <=> 2 Oxidized ferredoxin + 2-Oxoglutarate + CoA (R01197, EC 1.2.7.11, 1.2.7.3). Catalysed by 2-oxoglutarate/2-oxoacid ferredoxin oxidoreductase subunit alpha: M5I08_11125; 2-oxoglutarate/2-oxoacid ferredoxin oxidoreductase subunit beta: M5I08_11130.
* L-Glutamate <=> 2-Oxoglutarate. 2 L-Glutamate + NADP+ <=> L-Glutamine + 2-Oxoglutarate + NADPH + H+ (R00114, EC 1.4.1.13). Catalysed by glutamate synthase (NADPH) large chain: gltB (M5I08_00300).
* L-Glutamate <=> L-Glutamyl 5-phosphate. ATP + L-Glutamate <=> ADP + L-Glutamyl 5-phosphate (R00239, EC 2.7.2.11). Catalysed by glutamate 5-kinase: proB (M5I08_11200).
* L-Glutamate <=> N-Acetyl-L-glutamate. Acetyl-CoA + L-Glutamate <=> CoA + N-Acetyl-L-glutamate (R00259, EC 2.3.1.1). Catalysed by glutamate N-acetyltransferase / amino-acid N-acetyltransferase: argJ (M5I08_09980); N-acetylglutamate synthase: M5I08_06080.
* N-Acetyl-L-glutamate <=> N-Acetyl-L-glutamate 5-phosphate. ATP + N-Acetyl-L-glutamate <=> ADP + N-Acetyl-L-glutamate 5-phosphate (R02649, EC 2.7.2.8). Catalysed by acetylglutamate kinase: argB (M5I08_09985).
* Uroporphyrinogen I <=> Coproporphyrinogen I. Uroporphyrinogen I <=> Coproporphyrinogen I + 4 CO2 (R04972, EC 4.1.1.37). Catalysed by uroporphyrinogen decarboxylase: hemE.
* Protoporphyrin <=> Magnesium protoporphyrin. ATP + Protoporphyrin + Magnesium cation + H2O <=> ADP + Orthophosphate + Magnesium protoporphyrin + 2 H+ (R03877, EC 6.6.1.1). Catalysed by magnesium chelatase subunit D: M5I08_19015.
* 3-Phospho-D-glycerate <=> 3-Phospho-D-glyceroyl phosphate. ATP + 3-Phospho-D-glycerate <=> ADP + 3-Phospho-D-glyceroyl phosphate (R01512, EC 2.7.2.3). Catalysed by phosphoglycerate kinase: M5I08_12455.
* 3-Phospho-D-glycerate <=> 3-Phosphonooxypyruvate. 3-Phospho-D-glycerate + NAD+ <=> 3-Phosphonooxypyruvate + NADH + H+ (R01513, EC 1.1.1.95). Catalysed by D-3-phosphoglycerate dehydrogenase / 2-oxoglutarate reductase: serA (M5I08_05385).
* L-Serine <=> Pyruvate. L-Serine <=> Pyruvate + Ammonia (R00220, EC 4.3.1.19). Catalysed by threonine dehydratase: ilvA (M5I08_13015).
* L-Serine <=> O-Phospho-L-serine. O-Phospho-L-serine + H2O <=> L-Serine + Orthophosphate (R00582, EC 3.1.3.3). Catalysed by phosphoserine phosphatase: serB (M5I08_05075).
* O-Phospho-L-serine <=> 3-Phosphonooxypyruvate. O-Phospho-L-serine + 2-Oxoglutarate <=> 3-Phosphonooxypyruvate + L-Glutamate (R04173, EC 2.6.1.52). Catalysed by phosphoserine aminotransferase: serC (M5I08_02230).
* L-Cystathionine <=> L-Homocysteine. L-Cystathionine + H2O <=> L-Homocysteine + Ammonia + Pyruvate (R01286, EC 4.4.1.13). Catalysed by cysteine-S-conjugate beta-lyase: M5I08_14880.
* L-Homocysteine <=> L-Methionine. 5-Methyltetrahydrofolate + L-Homocysteine <=> Tetrahydrofolate + L-Methionine (R00946, EC 2.1.1.13). Catalysed by 5-methyltetrahydrofolate--homocysteine methyltransferase: metH (M5I08_13155).
* 2-(2'-Methylthio)ethylmalic acid <=> 3-(2'-Methylthio)ethylmalic acid (R08620, EC 4.2.1.170). Catalysed by 3-isopropylmalate/(R)-2-methylmalate dehydratase large subunit: leuC.
* 2-Oxo-5-methylthiopentanoic acid <=> Homomethionine. 2-Oxo-5-methylthiopentanoic acid + L-Amino acid <=> Homomethionine + 2-Oxo acid (R08622, EC 2.6.1.-). Catalysed by branched-chain amino acid aminotransferase: M5I08_14000.
* L-Homocysteine <=> L-Methionine. 5-Methyltetrahydropteroyltri-L-glutamate + L-Homocysteine <=> Tetrahydropteroyltri-L-glutamate + L-Methionine (R04405, EC 2.1.1.14). Catalysed by 5-methyltetrahydropteroyltriglutamate--homocysteine methyltransferase: metE (M5I08_20240).
* L-Homocysteine <=> L-Methionine. S-Methyl-L-methionine + L-Homocysteine <=> 2 L-Methionine (R11063, EC 2.1.1.10). Catalysed by homocysteine S-methyltransferase: mmuM (M5I08_11110).
* 2-Phospho-D-glycerate <=> Phosphoenolpyruvate. 2-Phospho-D-glycerate <=> Phosphoenolpyruvate + H2O (R00658, EC 4.2.1.11). Catalysed by enolase 1/2/3: eno (M5I08_07980), eno (M5I08_12340), eno (M5I08_15670).
* Ammonia <=> L-Glutamine. L-Glutamine + H2O <=> L-Glutamate + Ammonia (R00256, EC 3.5.1.2, 6.3.5.5). Catalysed by glutaminase: glsA (M5I08_03150); carbamoyl-phosphate synthase large subunit: carB; carbamoyl-phosphate synthase small subunit: carA; phosphoribosylformylglycinamidine synthase subunit PurQ / glutaminase: purQ (M5I08_22345).
* L-Proline <=> (S)-1-Pyrroline-5-carboxylate. L-Proline + NAD+ <=> (S)-1-Pyrroline-5-carboxylate + NADH + H+ (R01248, EC 1.5.1.2). Catalysed by pyrroline-5-carboxylate reductase: proC (M5I08_06520).
* L-Proline <=> (S)-1-Pyrroline-5-carboxylate. L-Proline + NADP+ <=> (S)-1-Pyrroline-5-carboxylate + NADPH + H+ (R01251, EC 1.5.1.2). Catalysed by pyrroline-5-carboxylate reductase: proC.
* ATP + Glycerol <=> ADP + sn-Glycerol 3-phosphate (R00847, EC 2.7.1.30). Catalysed by glycerol kinase: glpK (M5I08_01205).
* Links sn-Glycerol 3-phosphate and Glycerol. sn-Glycerol 3-phosphate + H2O <=> Glycerol + Orthophosphate (R00841, EC 3.1.3.21). Catalysed by glycerol-1-phosphatase: M5I08_10110.
* Links Triacylglycerol and 1,2-Diacyl-sn-glycerol. Triacylglycerol + CoA <=> 1,2-Diacyl-sn-glycerol + Acyl-CoA (R02251, EC 2.3.1.20). Catalysed by wax synthase / diacylglycerol O-acyltransferase: M5I08_00920, M5I08_08540, M5I08_19660; diacylglycerol O-acyltransferase / trehalose O-mycolyltransferase / mycolyltransferase Ag85: M5I08_16305, M5I08_19440.
* ADP <=> ATP. ATP + NDP <=> ADP + Nucleoside triphosphate (R00331, EC 2.7.4.6). Catalysed by nucleoside-diphosphate kinase: ndk (M5I08_11175).
* L-Ornithine <=> L-Glutamate 5-semialdehyde. L-Ornithine + 2-Oxoglutarate <=> L-Glutamate 5-semialdehyde + L-Glutamate (R00667, EC 2.6.1.13). Catalysed by ornithine--oxo-acid transaminase: rocD (M5I08_03635).
* N-Acetyl-L-glutamate 5-semialdehyde <=> N-Acetyl-L-glutamate 5-phosphate. N-Acetyl-L-glutamate 5-semialdehyde + Orthophosphate + NADP+ <=> N-Acetyl-L-glutamate 5-phosphate + NADPH + H+ (R03443, EC 1.2.1.38). Catalysed by N-acetyl-gamma-glutamyl-phosphate reductase: argC (M5I08_09975).
* sn-Glycerol 3-phosphate <=> Glycerone phosphate. sn-Glycerol 3-phosphate + NAD+ <=> Glycerone phosphate + NADH + H+ (R00842, EC 1.1.1.94). Catalysed by glycerol-3-phosphate dehydrogenase (NAD(P)+): M5I08_05460.
* sn-Glycerol 3-phosphate <=> Glycerone phosphate. sn-Glycerol 3-phosphate + NADP+ <=> Glycerone phosphate + NADPH + H+ (R00844, EC 1.1.1.94). Catalysed by glycerol-3-phosphate dehydrogenase (NAD(P)+): M5I08_05460.
* D-Ribulose 5-phosphate <=> D-Xylulose 5-phosphate (R01529, EC 5.1.3.1). Catalysed by ribulose-phosphate 3-epimerase: rpe (M5I08_12380), rpe (M5I08_19130).
* 2-Polyprenyl-6-methoxy-1,4-benzoquinone <=> 2-Polyprenyl-3-methyl-6-methoxy-1,4-benzoquinone. 2-Polyprenyl-6-methoxy-1,4-benzoquinone + S-Adenosyl-L-methionine <=> 2-Polyprenyl-3-methyl-6-methoxy-1,4-benzoquinone + S-Adenosyl-L-homocysteine (R08774). Catalysed by demethylmenaquinone methyltransferase / 2-methoxy-6-polyprenyl-1,4-benzoquinol methylase: M5I08_07000.
* D-Fructose 6-phosphate <=> D-Fructose 1,6-bisphosphate. ATP + D-Fructose 6-phosphate <=> ADP + D-Fructose 1,6-bisphosphate (R00756, EC 2.7.1.11). Catalysed by ATP-dependent phosphofructokinase / diphosphate-dependent phosphofructokinase: M5I08_05330.
* D-Fructose 1,6-bisphosphate <=> Glycerone phosphate + D-Glyceraldehyde 3-phosphate (R01068, EC 4.1.2.13). Catalysed by fructose-bisphosphate aldolase, class I: M5I08_10260; fructose-bisphosphate aldolase, class II: fbaA (M5I08_22510).
* D-Glyceraldehyde 3-phosphate <=> Glycerone phosphate (R01015, EC 5.3.1.1). Catalysed by triosephosphate isomerase (TIM): tpiA (M5I08_12460).
* D-Glyceraldehyde 3-phosphate <=> 3-Phospho-D-glyceroyl phosphate. D-Glyceraldehyde 3-phosphate + Orthophosphate + NAD+ <=> 3-Phospho-D-glyceroyl phosphate + NADH + H+ (R01061, EC 1.2.1.12). Catalysed by glyceraldehyde 3-phosphate dehydrogenase (phosphorylating): gap (M5I08_12450).
* D-Ribose 5-phosphate <=> D-Ribulose 5-phosphate (R01056, EC 5.3.1.6). Catalysed by ribose 5-phosphate isomerase A: rpiA (M5I08_01745).
* D-Glyceraldehyde 3-phosphate + Sedoheptulose 7-phosphate <=> D-Erythrose 4-phosphate + D-Fructose 6-phosphate. Sedoheptulose 7-phosphate + D-Glyceraldehyde 3-phosphate <=> D-Erythrose 4-phosphate + D-Fructose 6-phosphate (R08575, EC 2.2.1.2). Catalysed by transaldolase: tal (M5I08_01765), tal (M5I08_12520).
* D-Fructose 6-phosphate <=> D-Fructose 1,6-bisphosphate. D-Fructose 1,6-bisphosphate + H2O <=> D-Fructose 6-phosphate + Orthophosphate (R00762, EC 3.1.3.11). Catalysed by fructose-1,6-bisphosphatase II: glpX (M5I08_20525).
* D-Fructose 6-phosphate <=> D-Fructose 1,6-bisphosphate. Diphosphate + D-Fructose 6-phosphate <=> Orthophosphate + D-Fructose 1,6-bisphosphate (R00764, EC 2.7.1.90). Catalysed by ATP-dependent phosphofructokinase / diphosphate-dependent phosphofructokinase: M5I08_05330.
* Indole <=> L-Tryptophan. L-Serine + Indole <=> L-Tryptophan + H2O (R00674, EC 4.2.1.20). Catalysed by tryptophan synthase alpha chain: trpA; tryptophan synthase beta chain: trpB.
* L-Arginine <=> L-Citrulline. L-Arginine + H2O <=> L-Citrulline + Ammonia (R00552, EC 3.5.3.6). Catalysed by arginine deiminase: arcA (M5I08_07545).
* Propanoyl-CoA <=> (S)-Methylmalonyl-CoA. ATP + Propanoyl-CoA + HCO3- <=> ADP + Orthophosphate + (S)-Methylmalonyl-CoA (R01859, EC 6.4.1.3). Catalysed by acetyl-CoA/propionyl-CoA carboxylase carboxyl transferase subunit: M5I08_12035.
* Isocitrate <=> Oxalosuccinate. Isocitrate + NADP+ <=> Oxalosuccinate + NADPH + H+ (R01899, EC 1.1.1.42). Catalysed by isocitrate dehydrogenase: M5I08_08645.
* Oxalosuccinate <=> 2-Oxoglutarate. Oxalosuccinate <=> 2-Oxoglutarate + CO2 (R00268, EC 1.1.1.42). Catalysed by isocitrate dehydrogenase: M5I08_08645.
* (S)-Malate <=> Oxaloacetate. (S)-Malate + Quinone <=> Oxaloacetate + Hydroquinone (R00361, EC 1.1.5.4). Catalysed by malate dehydrogenase (quinone): mqo (M5I08_19025).
* D-Glucose 1-phosphate <=> alpha-D-Glucose 6-phosphate (R00959, EC 5.4.2.2). Catalysed by phosphoglucomutase: pgm (M5I08_04725).
* alpha-D-Glucose 6-phosphate <=> beta-D-Glucose 6-phosphate (R02739, EC 5.3.1.9). Catalysed by glucose-6-phosphate isomerase: pgi (M5I08_01760), pgi (M5I08_07305).
* beta-D-Glucose 6-phosphate <=> D-Glucono-1,5-lactone 6-phosphate. beta-D-Glucose 6-phosphate + NADP+ <=> D-Glucono-1,5-lactone 6-phosphate + NADPH + H+ (R02736, EC 1.1.1.363, 1.1.1.49). Catalysed by glucose-6-phosphate 1-dehydrogenase: zwf (M5I08_09395), zwf (M5I08_12655), M5I08_20340.
* D-Glucono-1,5-lactone 6-phosphate <=> 6-Phospho-D-gluconate. D-Glucono-1,5-lactone 6-phosphate + H2O <=> 6-Phospho-D-gluconate (R02035, EC 3.1.1.31). Catalysed by 6-phosphogluconolactonase: pgl (M5I08_12510).
* 6-Phospho-D-gluconate <=> D-Ribulose 5-phosphate. 6-Phospho-D-gluconate + NADP+ <=> D-Ribulose 5-phosphate + CO2 + NADPH + H+ (R01528, EC 1.1.1.44). Catalysed by 6-phosphogluconate dehydrogenase: gnd (M5I08_01755), gndA (M5I08_16580), gnd (M5I08_20335).
* 6-Phospho-D-gluconate <=> D-Ribulose 5-phosphate. 6-Phospho-D-gluconate + NAD+ <=> D-Ribulose 5-phosphate + CO2 + NADH + H+ (R10221, EC 1.1.1.343). Catalysed by 6-phosphogluconate dehydrogenase: gnd, gndA.
* beta-D-Glucose 6-phosphate <=> D-Glucono-1,5-lactone 6-phosphate. beta-D-Glucose 6-phosphate + NAD+ <=> D-Glucono-1,5-lactone 6-phosphate + NADH + H+ (R10907, EC 1.1.1.363). Catalysed by glucose-6-phosphate 1-dehydrogenase: zwf, M5I08_20340.
* alpha-D-Glucose 6-phosphate <=> beta-D-Fructose 6-phosphate (R02740, EC 5.3.1.9). Catalysed by glucose-6-phosphate isomerase: pgi.
* alpha-D-Glucose 6-phosphate <=> D-Fructose 6-phosphate (R13199, EC 5.3.1.9). Catalysed by glucose-6-phosphate isomerase: pgi.
* D-Glucose 1-phosphate <=> D-Glucose 6-phosphate (R08639, EC 5.4.2.2). Catalysed by phosphoglucomutase: pgm.
* D-Gluconic acid <=> 6-Phospho-D-gluconate. ATP + D-Gluconic acid <=> ADP + 6-Phospho-D-gluconate (R01737, EC 2.7.1.12). Catalysed by gluconokinase: M5I08_13450.
* D-Glucose 6-phosphate <=> D-Fructose 6-phosphate (R00771, EC 5.3.1.9). Catalysed by glucose-6-phosphate isomerase: pgi.
* D-Glucose 6-phosphate <=> 1D-myo-Inositol 3-phosphate (R07324, EC 5.5.1.4). Catalysed by myo-inositol-1-phosphate synthase: M5I08_24430.
* 1D-myo-Inositol 3-phosphate <=> myo-Inositol. 1D-myo-Inositol 3-phosphate + H2O <=> myo-Inositol + Orthophosphate (R01187, EC 3.1.3.25). Catalysed by myo-inositol-1(or 4)-monophosphatase: M5I08_09610.
* Starch <=> D-Glucose 1-phosphate. Starch + Orthophosphate <=> Amylose + D-Glucose 1-phosphate (R02111, EC 2.4.1.1). Catalysed by glycogen phosphorylase: glgP (M5I08_14435); 4-alpha-glucanotransferase: malQ (M5I08_17020).
* Starch <=> Maltose + Dextrin. Starch <=> Dextrin + Maltose (R02112, EC 3.2.1.1, 3.2.1.133). Catalysed by cyclomaltodextrinase / maltogenic alpha-amylase / neopullulanase: M5I08_16460; maltose alpha-D-glucosyltransferase / alpha-amylase: treS (M5I08_23845).
* Maltodextrin <=> Maltose. Maltodextrin + H2O <=> Maltose (R11262, EC 3.2.1.1, 3.2.1.133). Catalysed by cyclomaltodextrinase / maltogenic alpha-amylase / neopullulanase: M5I08_16460; maltose alpha-D-glucosyltransferase / alpha-amylase: treS.
* alpha,alpha-Trehalose <=> D-Glucose. alpha,alpha-Trehalose + Orthophosphate <=> D-Glucose + beta-D-Glucose 1-phosphate (R02727, EC 2.4.1.64). Catalysed by alpha,alpha-trehalose phosphorylase: M5I08_10290.
* Succinate <=> Succinyl-CoA. ATP + Succinate + CoA <=> ADP + Orthophosphate + Succinyl-CoA (R00405, EC 6.2.1.5). Catalysed by succinyl-CoA synthetase alpha subunit: sucD (M5I08_07335); succinyl-CoA synthetase beta subunit: sucC (M5I08_07330).
* Succinate <=> Fumarate. Quinone + Succinate <=> Hydroquinone + Fumarate (R02164, EC 1.3.5.1). Catalysed by succinate dehydrogenase iron-sulfur subunit: M5I08_08720, M5I08_23195; succinate dehydrogenase cytochrome b subunit: sdhC (M5I08_08735).
* L-Threonine <=> 2-Oxobutanoate. L-Threonine <=> 2-Oxobutanoate + Ammonia (R00996, EC 4.3.1.19). Catalysed by threonine dehydratase: ilvA.
* IMP <=> 1-(5'-Phosphoribosyl)-5-formamido-4-imidazolecarboxamide. IMP + H2O <=> 1-(5'-Phosphoribosyl)-5-formamido-4-imidazolecarboxamide (R01127, EC 3.5.4.10). Catalysed by phosphoribosylaminoimidazolecarboxamide formyltransferase / IMP cyclohydrolase: purH (M5I08_07365).
* Xanthosine 5'-phosphate <=> Xanthine. Xanthosine 5'-phosphate + Diphosphate <=> Xanthine + 5-Phospho-alpha-D-ribose 1-diphosphate (R02142, EC 2.4.2.8). Catalysed by hypoxanthine phosphoribosyltransferase: hpt (M5I08_21820).
* Sulfate <=> Adenylyl sulfate. ATP + Sulfate <=> Diphosphate + Adenylyl sulfate (R00529, EC 2.7.7.4). Catalysed by bifunctional enzyme CysN/CysC: cysC (M5I08_14780); sulfate adenylyltransferase subunit 2: M5I08_11885, cysD (M5I08_14785); sulfate adenylyltransferase: sat (M5I08_12265).
* L-Asparagine <=> L-Aspartate. ATP + L-Aspartate + L-Glutamine + H2O <=> AMP + Diphosphate + L-Asparagine + L-Glutamate (R00578, EC 6.3.5.4). Catalysed by asparagine synthase (glutamine-hydrolysing): M5I08_08055.
* 5-Phosphoribosylamine <=> 5-Phospho-alpha-D-ribose 1-diphosphate. 5-Phosphoribosylamine + Diphosphate + L-Glutamate <=> L-Glutamine + 5-Phospho-alpha-D-ribose 1-diphosphate + H2O (R01072, EC 2.4.2.14). Catalysed by amidophosphoribosyltransferase: purF (M5I08_22285).
* L-Leucine <=> 4-Methyl-2-oxopentanoate. L-Leucine + 2-Oxoglutarate <=> 4-Methyl-2-oxopentanoate + L-Glutamate (R01090, EC 2.6.1.42). Catalysed by branched-chain amino acid aminotransferase: M5I08_14000.
* (S)-3-Hydroxybutanoyl-CoA <=> Acetoacetyl-CoA. (S)-3-Hydroxybutanoyl-CoA + NAD+ <=> Acetoacetyl-CoA + NADH + H+ (R01975, EC 1.1.1.35). Catalysed by 3-hydroxyacyl-CoA dehydrogenase / enoyl-CoA hydratase / 3-hydroxybutyryl-CoA epimerase: M5I08_02080.
* N-Acetylornithine <=> N-Acetyl-L-glutamate 5-semialdehyde. N-Acetylornithine + 2-Oxoglutarate <=> N-Acetyl-L-glutamate 5-semialdehyde + L-Glutamate (R02283, EC 2.6.1.11). Catalysed by acetylornithine/N-succinyldiaminopimelate aminotransferase: M5I08_09990.
* Long-chain alcohol <=> Wax ester. Long-chain acyl-CoA + Long-chain alcohol <=> CoA + Wax ester (R13459, EC 2.3.1.75). Catalysed by wax synthase / diacylglycerol O-acyltransferase: M5I08_00920, M5I08_08540, M5I08_19660.
* (S)-3-Hydroxybutanoyl-CoA <=> Crotonoyl-CoA. (S)-3-Hydroxybutanoyl-CoA <=> Crotonoyl-CoA + H2O (R03026, EC 4.2.1.17). Catalysed by enoyl-CoA hydratase: M5I08_20710; 3-hydroxyacyl-CoA dehydrogenase / enoyl-CoA hydratase / 3-hydroxybutyryl-CoA epimerase: M5I08_02080.
* 5-Phosphoribosylamine <=> 5'-Phosphoribosylglycinamide. ATP + 5-Phosphoribosylamine + Glycine <=> ADP + Orthophosphate + 5'-Phosphoribosylglycinamide (R04144, EC 6.3.4.13). Catalysed by phosphoribosylamine---glycine ligase: purD (M5I08_05755).
* 5'-Phosphoribosylglycinamide <=> 5'-Phosphoribosyl-N-formylglycinamide. 10-Formyltetrahydrofolate + 5'-Phosphoribosylglycinamide <=> Tetrahydrofolate + 5'-Phosphoribosyl-N-formylglycinamide (R04325, EC 2.1.2.2). Catalysed by phosphoribosylglycinamide formyltransferase 1: purN (M5I08_07360).
* 5'-Phosphoribosyl-N-formylglycinamide <=> 2-(Formamido)-N1-(5'-phosphoribosyl)acetamidine. ATP + 5'-Phosphoribosyl-N-formylglycinamide + L-Glutamine + H2O <=> ADP + Orthophosphate + 2-(Formamido)-N1-(5'-phosphoribosyl)acetamidine + L-Glutamate (R04463, EC 6.3.5.3). Catalysed by phosphoribosylformylglycinamidine synthase subunit PurS: purS (M5I08_22350); phosphoribosylformylglycinamidine synthase subunit PurQ / glutaminase: purQ; phosphoribosylformylglycinamidine synthase subunit PurL: purL (M5I08_22305).
* 2-(Formamido)-N1-(5'-phosphoribosyl)acetamidine <=> Aminoimidazole ribotide. ATP + 2-(Formamido)-N1-(5'-phosphoribosyl)acetamidine <=> ADP + Orthophosphate + Aminoimidazole ribotide (R04208, EC 6.3.3.1). Catalysed by phosphoribosylformylglycinamidine cyclo-ligase: purM (M5I08_22280).
* 5-Carboxyamino-1-(5-phospho-D-ribosyl)imidazole <=> 1-(5-Phospho-D-ribosyl)-5-amino-4-imidazolecarboxylate (R07405, EC 5.4.99.18). Catalysed by 5-(carboxyamino)imidazole ribonucleotide mutase: purE (M5I08_08960).
* 1-(5'-Phosphoribosyl)-5-amino-4-(N-succinocarboxamide)-imidazole <=> 1-(5'-Phosphoribosyl)-5-amino-4-imidazolecarboxamide. 1-(5'-Phosphoribosyl)-5-amino-4-(N-succinocarboxamide)-imidazole <=> Fumarate + 1-(5'-Phosphoribosyl)-5-amino-4-imidazolecarboxamide (R04559, EC 4.3.2.2). Catalysed by adenylosuccinate lyase: purB (M5I08_22390).
* 1-(5'-Phosphoribosyl)-5-amino-4-imidazolecarboxamide <=> 1-(5'-Phosphoribosyl)-5-formamido-4-imidazolecarboxamide. 10-Formyltetrahydrofolate + 1-(5'-Phosphoribosyl)-5-amino-4-imidazolecarboxamide <=> Tetrahydrofolate + 1-(5'-Phosphoribosyl)-5-formamido-4-imidazolecarboxamide (R04560, EC 2.1.2.3). Catalysed by phosphoribosylaminoimidazolecarboxamide formyltransferase / IMP cyclohydrolase: purH.
* 5'-Phosphoribosylglycinamide <=> 5'-Phosphoribosyl-N-formylglycinamide. Formate + ATP + 5'-Phosphoribosylglycinamide <=> ADP + Orthophosphate + 5'-Phosphoribosyl-N-formylglycinamide (R06974, EC 6.3.1.21). Catalysed by phosphoribosylglycinamide formyltransferase 2: purT (M5I08_22455).
* (2S,3S)-3-Hydroxy-2-methylbutanoyl-CoA <=> 2-Methylacetoacetyl-CoA. (2S,3S)-3-Hydroxy-2-methylbutanoyl-CoA + NAD+ <=> 2-Methylacetoacetyl-CoA + NADH + H+ (R04203, EC 1.1.1.35). Catalysed by 3-hydroxyacyl-CoA dehydrogenase / enoyl-CoA hydratase / 3-hydroxybutyryl-CoA epimerase: M5I08_02080.
* (2S,3S)-3-Hydroxy-2-methylbutanoyl-CoA <=> 2-Methylbut-2-enoyl-CoA. (2S,3S)-3-Hydroxy-2-methylbutanoyl-CoA <=> 2-Methylbut-2-enoyl-CoA + H2O (R04204, EC 4.2.1.17). Catalysed by enoyl-CoA hydratase: M5I08_20710; 3-hydroxyacyl-CoA dehydrogenase / enoyl-CoA hydratase / 3-hydroxybutyryl-CoA epimerase: M5I08_02080.
* 2-Octaprenyl-6-methoxy-1,4-benzoquinone <=> 2-Octaprenyl-3-methyl-6-methoxy-1,4-benzoquinone. 2-Octaprenyl-6-methoxy-1,4-benzoquinone + S-Adenosyl-L-methionine <=> 2-Octaprenyl-3-methyl-6-methoxy-1,4-benzoquinone + S-Adenosyl-L-homocysteine (R04990). Catalysed by demethylmenaquinone methyltransferase / 2-methoxy-6-polyprenyl-1,4-benzoquinol methylase: M5I08_07000.
* Bilirubin <=> Biliverdin. Bilirubin + Oxidised coenzyme F420-(gamma-Glu)n <=> Biliverdin + Reduced coenzyme F420-(gamma-Glu)n (R12481, EC 1.3.98.-). Catalysed by F420H(2)-dependent biliverdin reductase: M5I08_13295.
* Links Long-chain (3R)-3-hydroxyacyl-[acyl-carrier protein] and Long-chain trans-2-enoyl-[acyl-carrier protein]. Long-chain (3R)-3-hydroxyacyl-[acyl-carrier protein] <=> Long-chain trans-2-enoyl-[acyl-carrier protein] + H2O (R13260, EC 4.2.1.-). Catalysed by meromycolic acid (3R)-3-hydroxyacyl-[acyl-carrier protein] dehydratase HadA: hadA; meromycolic acid (3R)-3-hydroxyacyl-[acyl-carrier protein] dehydratase HadB: hadB.
* Links Very-long-chain (3R)-3-hydroxyacyl-[acyl-carrier protein] and Very-long-chain 3-oxoacyl-[acyl-carrier protein]. Very-long-chain (3R)-3-hydroxyacyl-[acyl-carrier protein] + NADP+ <=> Very-long-chain 3-oxoacyl-[acyl-carrier protein] + NADPH + H+ (R13263, EC 1.1.1.-). Catalysed by meromycolic acid 3-oxoacyl-[acyl-carrier protein] reductase: fabG1.
* Links Very-long-chain (3R)-3-hydroxyacyl-[acyl-carrier protein] and Very-long-chain trans-2-enoyl-[acyl-carrier protein]. Very-long-chain (3R)-3-hydroxyacyl-[acyl-carrier protein] <=> Very-long-chain trans-2-enoyl-[acyl-carrier protein] + H2O (R13264, EC 4.2.1.-). Catalysed by meromycolic acid (3R)-3-hydroxyacyl-[acyl-carrier protein] dehydratase HadA: hadA; meromycolic acid (3R)-3-hydroxyacyl-[acyl-carrier protein] dehydratase HadB: hadB.
* Links Very-long-chain acyl-[acyl-carrier protein] and Very-long-chain trans-2-enoyl-[acyl-carrier protein]. Very-long-chain acyl-[acyl-carrier protein] + NAD+ <=> Very-long-chain trans-2-enoyl-[acyl-carrier protein] + NADH + H+ (R13265, EC 1.3.1.118). Catalysed by meromycolic acid enoyl-[acyl-carrier protein] reductase: inhA.
* Meromycolic acid <=> Meromycoloyl-[acp Pks13]. ATP + Meromycolic acid + Acyl-carrier protein <=> AMP + Diphosphate + Meromycoloyl-[acp Pks13] (R13274, EC 6.2.1.-). Catalysed by fatty acyl-AMP ligase FadD32: fadD32 (M5I08_00525).
* Trehalose mycolic-beta-ketoester <=> Trehalose monomycolate. Trehalose monomycolate + NADP+ <=> Trehalose mycolic-beta-ketoester + NADPH + H+ (R13276). Catalysed by mycolic acid reductase: cmrA (M5I08_10905).
* Trehalose monomycolate <=> Trehalose dimycolate + alpha,alpha-Trehalose. 2 Trehalose monomycolate <=> alpha,alpha-Trehalose + Trehalose dimycolate (R13277, EC 2.3.1.122). Catalysed by diacylglycerol O-acyltransferase / trehalose O-mycolyltransferase / mycolyltransferase Ag85: M5I08_16305, M5I08_19440.
* UDP-glucose <=> alpha,alpha'-Trehalose 6-phosphate. UDP-glucose + alpha-D-Glucose 6-phosphate <=> UDP + alpha,alpha'-Trehalose 6-phosphate (R02737, EC 2.4.1.15). Catalysed by trehalose 6-phosphate synthase: M5I08_05880.
* alpha,alpha'-Trehalose 6-phosphate <=> alpha,alpha-Trehalose. alpha,alpha'-Trehalose 6-phosphate + H2O <=> alpha,alpha-Trehalose + Orthophosphate (R02778, EC 3.1.3.12). Catalysed by trehalose 6-phosphate phosphatase: otsB (M5I08_08535).
* (S)-3-Methyl-2-oxopentanoic acid + Enzyme N6-(lipoyl)lysine <=> [Dihydrolipoyllysine-residue (2-methylpropanoyl)transferase] S-(2-methylbutanoyl)dihydrolipoyllysine + CO2 (R04225, EC 1.2.4.4). Catalysed by 2-oxoisovalerate dehydrogenase E1 component subunit alpha: pdhA (M5I08_10950); 2-oxoisovalerate dehydrogenase E1 component subunit beta: bkdB (M5I08_10955).
* Long-chain acyl-[acyl-carrier protein] + NAD+ <=> Long-chain trans-2-enoyl-[acyl-carrier protein] + NADH + H+ (R13261, EC 1.3.1.118). Catalysed by meromycolic acid enoyl-[acyl-carrier protein] reductase: inhA.

Other genes on the map
* M5I08_20275: pyruvate, phosphate dikinase [K01006; EC 2.7.9.1]
* pks13 (M5I08_00530): polyketide synthase 13 [K12437]

Modules complete in this genome
* Valine/isoleucine biosynthesis, pyruvate => valine / 2-oxobutanoate => isoleucine (M00019)
* Cysteine biosynthesis, serine => cysteine (M00021)
* Histidine biosynthesis, PRPP => histidine (M00026)
* Glyoxylate cycle (M00012)
* Pantothenate biosynthesis, valine/L-aspartate => pantothenate (M00119)
* Leucine biosynthesis, 2-oxoisovalerate => 2-oxoisocaproate (M00432)
* dTDP-L-Rha biosynthesis, Glc-1P => dTDP-L-Rha (M00793)
* Ergothioneine biosynthesis, bacteria, histidine => ergothioneine (M01062)
* Ornithine-ammonia cycle (M00978)

Related pathways
* Glycolysis / Gluconeogenesis; Citrate cycle (TCA cycle); Pentose phosphate pathway; Ascorbate and aldarate metabolism; Ubiquinone and other terpenoid-quinone biosynthesis; Arginine biosynthesis; Purine metabolism; Alanine, aspartate and glutamate metabolism; Glycine, serine and threonine metabolism; Monobactam biosynthesis; Cysteine and methionine metabolism; Valine, leucine and isoleucine degradation; Valine, leucine and isoleucine biosynthesis; Lysine biosynthesis; Carbapenem biosynthesis; Histidine metabolism; Tryptophan metabolism; Phenylalanine, tyrosine and tryptophan biosynthesis; Novobiocin biosynthesis; Phosphonate and phosphinate metabolism; Cyanoamino acid metabolism; Starch and sucrose metabolism; Streptomycin biosynthesis; Polyketide sugar unit biosynthesis; Acarbose and validamycin biosynthesis; Glycerophospholipid metabolism; Glyoxylate and dicarboxylate metabolism; Butanoate metabolism; Riboflavin metabolism; Pantothenate and CoA biosynthesis; Porphyrin metabolism; Terpenoid backbone biosynthesis; Carotenoid biosynthesis; Biosynthesis of siderophore group nonribosomal peptides
